490.6 (emmamglass/Bacterial_Pathogens_GENRE_Database): Tryptophan metabolism
Organism: Neisseria sicca
8 reactions and 9 genes.
The model file names no subsystems; reactions are grouped by the subsystem or pathway that their identifiers have in BiGG, VMH, KEGG or MetaCyc, so a group may be only a fragment of its pathway.
The model names genes by KEGG entries, such as pse:NH8B_1273. These are probably homologs, not this organism's own genes.

- 3-Indoleacetonitrile + 2 H2O <-> Indoleacetate + NH3 in the cytosol. 3-Indoleacetonitrile aminohydrolase (EC 3.5.5.1), encoded by pse:NH8B_1273.
- Indoleacetaldehyde + H2O + NAD <-> NADH + 2 H+ + Indoleacetate in the cytosol. Indole-3-acetaldehyde:NAD+ oxidoreductase (EC 1.2.1.3), encoded by nsi:A6J88_06175.
- Indole-3-acetamide + H2O -> NH3 + Indoleacetate in the cytosol. Indole Acetamide Hydrolase (EC 3.5.1.4), encoded by nsi:A6J88_02270 or lagg:B0E33_10030 or vei:Veis_0353.
- 2 3-Hydroxyanthranilate + 4 O2 -> 2 O2- + Cinnavalininate + 2 H2O2 + 2 H+ in the cytosol. Hydorogen-peroxide:hydrogen-peroxide oxidoreductase (EC 1.11.1.21, 1.11.1.6), encoded by nsi:A6J88_00325.
- o-Aminomuconate + H2O -> 4-Oxalocrotonate + NH3 in the cytosol. 2-Aminomuconate Aminohydrolase (EC 3.5.99.5), encoded by lrz:BJI69_00890.
- NAD + CoA + 2-Oxoadipate <-> Glutaryl-CoA + NADH + CO2 in the cytosol. 2-Oxoadipate Dehydrogenase Complex (EC 1.2.4.2, 1.8.1.4, 2.3.1.61), encoded by nsi:A6J88_12580.
- 5-Hydroxyindoleacetaldehyde + H2O + NAD <-> 5-Hydroxyindoleacetate + NADH + 2 H+ in the cytosol. 5-Hydroxyindoleacetaldehyde:NAD+ oxidoreductase (EC 1.2.1.3), encoded by nsi:A6J88_06175.
- O2 + 3-Hydroxyanthranilate -> 2-Amino-3-carboxymuconate semialdehyde in the cytosol. 3-Hydroxyanthranilate:oxygen 3,4-oxidoreductase (decyclizing) (EC 1.13.11.6), encoded by rhz:RHPLAN_14590.

Genes: pse:NH8B_1273, nsi:A6J88_02270, lagg:B0E33_10030, vei:Veis_0353, nsi:A6J88_00325, lrz:BJI69_00890, nsi:A6J88_12580, nsi:A6J88_06175, rhz:RHPLAN_14590